GCA_036503815.1 (dienerlab/2026_strain_course): isopropanol biosynthesis (engineered)
Organism: an organism or community that the file does not name
21 reactions and 3 genes.

- CoA + 3-Oxoadipyl-CoA -> Acetyl-CoA + Succinyl-CoA in the cytosol. Succinyl-CoA:acetyl-CoA C-acyltransferase (EC 2.3.1.16, 2.3.1.9), encoded by AP027764_1_1451 or AP027764_1_4415 or AP027764_1_939. KEGG R00829; MetaNetX MNXR94967.
- 2 Acetyl-CoA <-> CoA + Acetoacetyl-CoA in the cytosol. Acetyl-CoA:acetyl-CoA C-acetyltransferase (EC 2.3.1.16, 2.3.1.9), encoded by AP027764_1_1451 or AP027764_1_4415 or AP027764_1_939. KEGG R00238; MetaNetX MNXR95194.
- Acetyl-CoA + Propionyl-CoA <-> CoA + 2-Methylacetoacetyl-CoA in the cytosol. acetyl-CoA:propanoyl-CoA 2-C-acetyltransferase (EC 2.3.1.16, 2.3.1.9), encoded by AP027764_1_1451 or AP027764_1_4415 or AP027764_1_939. KEGG R00927; MetaNetX MNXR95195.
- Acetyl-CoA + Butyryl-CoA <-> CoA + 3-Oxohexanoyl-CoA in the cytosol. butanoyl-CoA:acetyl-CoA C-butanoyltransferase (EC 2.3.1.16, 2.3.1.9), encoded by AP027764_1_1451 or AP027764_1_4415 or AP027764_1_939. KEGG R01177; MetaNetX MNXR95196.
- Acetyl-CoA + Octanoyl-CoA <-> CoA + 3-Oxodecanoyl-CoA in the cytosol. Octanoyl-CoA:acetyl-CoA C-acyltransferase (EC 2.3.1.16, 2.3.1.9), encoded by AP027764_1_1451 or AP027764_1_4415 or AP027764_1_939. KEGG R03778; MetaNetX MNXR95198.
- Acetyl-CoA + Myristoyl-CoA <-> CoA + 3-Oxopalmitoyl-CoA in the cytosol. myristoyl-CoA:acetylCoA C-myristoyltransferase (EC 2.3.1.16, 2.3.1.9), encoded by AP027764_1_1451 or AP027764_1_4415 or AP027764_1_939. KEGG R03991; MetaNetX MNXR95203.
- Acetyl-CoA + Decanoyl-CoA <-> CoA + 3-Oxododecanoyl-CoA in the cytosol. Decanoyl-CoA:acetyl-CoA C-acyltransferase (EC 2.3.1.16, 2.3.1.9), encoded by AP027764_1_1451 or AP027764_1_4415 or AP027764_1_939. KEGG R04742; MetaNetX MNXR95200.
- Acetyl-CoA + Hexanoyl-CoA <-> CoA + 3-Oxooctanoyl-CoA in the cytosol. Hexanoyl-CoA:acetyl-CoA C-acyltransferase (EC 2.3.1.16, 2.3.1.9), encoded by AP027764_1_1451 or AP027764_1_4415 or AP027764_1_939. KEGG R04747; MetaNetX MNXR109092.
- CoA + Benzoyl acetyl-CoA <-> H+ + Acetyl-CoA + Benzoyl-CoA in the cytosol. rxn03796 (EC 2.3.1.16, 2.3.1.9), encoded by AP027764_1_1451 or AP027764_1_4415 or AP027764_1_939. KEGG R05506; MetaNetX MNXR109642.
- Acetyl-CoA + Acyl-CoA <-> CoA + 3-Oxoacyl-CoA in the cytosol. Acyl-CoA:acetyl-CoA C-acyltransferase (EC 2.3.1.16, 2.3.1.9), encoded by AP027764_1_1451 or AP027764_1_4415 or AP027764_1_939. KEGG R00391; MetaNetX MNXR100928.
- H+ + CO2 + Acetyl-CoA + 2 Reducedferredoxin <-> Pyruvate + CoA + 2 Oxidizedferredoxin in the cytosol. pyruvate ferredoxin oxidoreductase (EC 1.2.7.1), no gene assigned.
- Acetyl-CoA + Lauroyl-CoA <-> CoA + 3-Oxotetradecanoyl-CoA in the cytosol. Lauroyl-CoA:acetyl-CoA C-acyltransferase (EC 2.3.1.16, 2.3.1.9), encoded by AP027764_1_1451 or AP027764_1_4415 or AP027764_1_939. KEGG R03858; MetaNetX MNXR95201.
- Acetyl-CoA + OPC6-CoA <-> CoA + 3-Oxo-OPC8-CoA in the cytosol. rxn07681 (EC 2.3.1.16, 2.3.1.9), encoded by AP027764_1_1451 or AP027764_1_4415 or AP027764_1_939. KEGG R07891; MetaNetX MNXR111474.
- Acetyl-CoA + OPC4-CoA <-> CoA + 3-Oxo-OPC6-CoA in the cytosol. rxn07685 (EC 2.3.1.16, 2.3.1.9), encoded by AP027764_1_1451 or AP027764_1_4415 or AP027764_1_939. KEGG R07895; MetaNetX MNXR111478.
- Acetyl-CoA + (+)-7-Isojasmonic acid CoA <-> CoA + 3-Oxo-OPC4-CoA in the cytosol. rxn07689 (EC 2.3.1.16, 2.3.1.9), encoded by AP027764_1_1451 or AP027764_1_4415 or AP027764_1_939. KEGG R07899; MetaNetX MNXR111482.
- Acetyl-CoA + (4Z,7Z,10Z,13Z,16Z,19Z)-Docosahexaenoyl-CoA <-> CoA + (6Z,9Z,12Z,15Z,18Z,21Z)-3-Oxotetracosahexa-6,9,12,15,18,21-enoyl-CoA in the cytosol. rxn07727 (EC 2.3.1.16, 2.3.1.9), encoded by AP027764_1_1451 or AP027764_1_4415 or AP027764_1_939. KEGG R07937; MetaNetX MNXR111520.
- Acetyl-CoA + (4Z,7Z,10Z,13Z,16Z)-Docosapentaenoyl-CoA <-> CoA + (6Z,9Z,12Z,15Z,18Z)-3-Oxotetracosapenta-6,9,12,15,18-enoyl-CoA in the cytosol. rxn07743 (EC 2.3.1.16, 2.3.1.9), encoded by AP027764_1_1451 or AP027764_1_4415 or AP027764_1_939. KEGG R07953; MetaNetX MNXR111536.
- CoA + 7-Methyl-3-oxo-6-octenoyl-CoA <-> Acetyl-CoA + 5-Methylhex-4-enoyl-CoA in the cytosol. 7-methyl-3-oxo-6-octenoyl-CoA:acetyl-CoA C-acyltransferase (EC 2.3.1.16, 2.3.1.9), encoded by AP027764_1_1451 or AP027764_1_4415 or AP027764_1_939. KEGG R08091; MetaNetX MNXR111670.
- CoA + 5-Methyl-3-oxo-4-hexenoyl-CoA <-> H+ + Acetyl-CoA + Dimethylacryloyl-CoA in the cytosol. 3-methylcrotonyl-CoA:acetyl-CoA C-acyltransferase (EC 2.3.1.16, 2.3.1.9), encoded by AP027764_1_1451 or AP027764_1_4415 or AP027764_1_939. KEGG R08095; MetaNetX MNXR111674.
- CoA + 3alpha,7alpha-Dihydroxy-5beta-24-oxocholestanoyl-CoA -> Propionyl-CoA + Chenodeoxyglycocholoyl-CoA in the cytosol. acetyl-CoA C-acyltransferase, putative / 3-ketoacyl-CoA thiolase, putative (EC 2.3.1.16, 2.3.1.9), encoded by AP027764_1_1451 or AP027764_1_4415 or AP027764_1_939.
- CoA + 3-Oxostearoyl-CoA -> H+ + Acetyl-CoA + Palmitoyl-CoA in the cytosol. 3-ketoacyl-CoA thiolase (EC 2.3.1.16, 2.3.1.9), encoded by AP027764_1_1451 or AP027764_1_4415 or AP027764_1_939.

Genes: AP027764_1_1451, AP027764_1_4415, AP027764_1_939